Pathway: Glutathione metabolism - Ralstonia solanacearum CFBP2957
KEGG pathway rsc00480
Organism: Ralstonia solanacearum CFBP2957 (Prokaryotes > Bacteria > Betaproteobacteria > Ralstonia)
Genes are placed on KEGG's reference pathway by orthology. The organism may not use every step.
Class: Metabolism > Metabolism of other amino acids

[Glutathione biosynthesis, glutamate => glutathione (module M00118, complete in this genome)]
1) L-Glutamate => gamma-L-Glutamyl-L-cysteine. ATP + L-Glutamate + L-Cysteine <=> ADP + Orthophosphate + gamma-L-Glutamyl-L-cysteine (R00894, EC 6.3.2.2). Catalysed by glutamate---cysteine ligase: RCFBP_21143; glutamate---cysteine ligase / carboxylate-amine ligase: RCFBP_10170.
2) gamma-L-Glutamyl-L-cysteine => Glutathione. ATP + gamma-L-Glutamyl-L-cysteine + Glycine <=> ADP + Orthophosphate + Glutathione (R00497, EC 6.3.2.3). Catalysed by glutathione synthase: gshB (RCFBP_21142).

[Further reactions]
5-Oxoproline => L-Glutamate. ATP + 5-Oxoproline + 2 H2O <=> ADP + Orthophosphate + L-Glutamate (R00251, EC 3.5.2.9). Catalysed by 5-oxoprolinase (ATP-hydrolysing) subunit A: RCFBP_11226; 5-oxoprolinase (ATP-hydrolysing) subunit B: RCFBP_11224; 5-oxoprolinase (ATP-hydrolysing) subunit C: RCFBP_11225.
NADPH + Glutathione disulfide => NADP+ + Glutathione. 2 Glutathione + NADP+ <=> Glutathione disulfide + NADPH + H+ (R00115, EC 1.8.1.7). Catalysed by glutathione reductase (NADPH): gor (RCFBP_21433).
Glutathione => Glutathione disulfide. Hydrogen peroxide + 2 Glutathione <=> Glutathione disulfide + 2 H2O (R00274, EC 1.11.1.9). Catalysed by glutathione peroxidase: RCFBP_10774, RCFBP_21184.
Glutathione => Cys-Gly + L-Glutamate. Glutathione + H2O <=> Cys-Gly + L-Glutamate (R00494, EC 3.4.19.13). Catalysed by gamma-glutamyltranspeptidase / glutathione hydrolase: RCFBP_10899, ggt (RCFBP_10535).
Cys-Gly => Glycine + L-Cysteine. Cys-Gly + H2O <=> L-Cysteine + Glycine (R00899, EC 3.4.11.1, 3.4.11.2). Catalysed by leucyl aminopeptidase: pepA (RCFBP_11011); aminopeptidase N: pepN (RCFBP_11269).
Glutathione + L-Amino acid => (5-L-Glutamyl)-L-amino acid + Cys-Gly. Glutathione + L-Amino acid <=> Cys-Gly + (5-L-Glutamyl)-L-amino acid (R01262, EC 2.3.2.2). Catalysed by gamma-glutamyltranspeptidase / glutathione hydrolase: RCFBP_10899, ggt.
RX + Glutathione => R-S-Glutathione. RX + Glutathione <=> Halide + R-S-Glutathione (R03522, EC 2.5.1.18). Catalysed by glutathione S-transferase: RCFBP_10729, gst (RCFBP_20598), gstL (RCFBP_10378), gst (RCFBP_10158), RCFBP_20865, RCFBP_11372, RCFBP_21358, RCFBP_11802, RCFBP_20494.
R-S-Glutathione => R-S-Cysteinylglycine + L-Glutamate. R-S-Glutathione + H2O <=> R-S-Cysteinylglycine + L-Glutamate (R03916, EC 2.3.2.2). Catalysed by gamma-glutamyltranspeptidase / glutathione hydrolase: RCFBP_10899, ggt.
R-S-Cysteinylglycine => S-Substituted L-cysteine + Glycine. R-S-Cysteinylglycine + H2O <=> S-Substituted L-cysteine + Glycine (R04951, EC 3.4.11.1, 3.4.11.2). Catalysed by leucyl aminopeptidase: pepA; aminopeptidase N: pepN.
Glutathione <=> Cys-Gly + 5-Oxoproline (R11861, EC 4.3.2.7). Catalysed by glutathione-specific gamma-glutamylcyclotransferase: RCFBP_20637.
Glutathione => Glutathione disulfide. 2 Glutathione + ROOH <=> Glutathione disulfide + H2O + ROH (R12578, EC 1.11.1.27). Catalysed by glutaredoxin/glutathione-dependent peroxiredoxin: RCFBP_10622.
NADP+ => NADPH. Isocitrate + NADP+ <=> 2-Oxoglutarate + CO2 + NADPH + H+ (R00267, EC 1.1.1.42). Catalysed by isocitrate dehydrogenase: icd (RCFBP_10910).

[Modules complete in this genome]
Glutathione biosynthesis, glutamate => glutathione (M00118)
